A KEGG organism pathway
Organism: Achromobacter denitrificans (Prokaryotes > Bacteria > Betaproteobacteria > Achromobacter) (part 1 of 2)
Genes are placed on KEGG's reference pathway by orthology. The organism may not use every step.

Reaction sequence 1
(1) L-Glutamate => L-Glutamyl-tRNA(Glu). tRNA(Glu) + L-Glutamate + ATP <=> L-Glutamyl-tRNA(Glu) + Diphosphate + AMP (R05578, EC 6.1.1.17). Catalysed by glutamyl-tRNA synthetase: APT56_03405.
(2) L-Glutamyl-tRNA(Glu) => (S)-4-Amino-5-oxopentanoate. L-Glutamyl-tRNA(Glu) + NADPH + H+ <=> (S)-4-Amino-5-oxopentanoate + tRNA(Glu) + NADP+ (R04109, EC 1.2.1.70). Catalysed by glutamyl-tRNA reductase: APT56_26155.
(3) (S)-4-Amino-5-oxopentanoate => 5-Aminolevulinate. 5-Aminolevulinate <=> (S)-4-Amino-5-oxopentanoate (R02272, EC 5.4.3.8). Catalysed by glutamate-1-semialdehyde 2,1-aminomutase: APT56_03140.
(4) 5-Aminolevulinate => Porphobilinogen. 2 5-Aminolevulinate <=> Porphobilinogen + 2 H2O (R00036, EC 4.2.1.24). Catalysed by porphobilinogen synthase: APT56_27635.
(5) Porphobilinogen => Hydroxymethylbilane. 4 Porphobilinogen + H2O <=> Hydroxymethylbilane + 4 Ammonia (R00084, EC 2.5.1.61). Catalysed by hydroxymethylbilane synthase: APT56_08285.
(6) Hydroxymethylbilane => Uroporphyrinogen III. Hydroxymethylbilane <=> Uroporphyrinogen III + H2O (R03165, EC 4.2.1.75). Catalysed by uroporphyrinogen-III synthase: APT56_08290.
(7) Uroporphyrinogen III => Coproporphyrinogen III. Uroporphyrinogen III <=> Coproporphyrinogen III + 4 CO2 (R03197, EC 4.1.1.37). Catalysed by uroporphyrinogen decarboxylase: APT56_02195.
(8) Coproporphyrinogen III => Protoporphyrinogen IX. Coproporphyrinogen III + Oxygen <=> Protoporphyrinogen IX + 2 CO2 + 2 H2O (R03220, EC 1.3.3.3). Catalysed by coproporphyrinogen III oxidase: APT56_09210. Alternatively: Coproporphyrinogen III + 2 S-Adenosyl-L-methionine <=> Protoporphyrinogen IX + 2 CO2 + 2 L-Methionine + 2 5'-Deoxyadenosine (R06895, EC 1.3.98.3). Catalysed by oxygen-independent coproporphyrinogen III oxidase: APT56_09955.
(9) Protoporphyrinogen IX => Protoporphyrin. Protoporphyrinogen IX + 3 Acceptor <=> Protoporphyrin + 3 Reduced acceptor (R12605, EC 1.3.99.-). Catalysed by protoporphyrinogen IX oxidase: APT56_00740, APT56_07130, APT56_18885.
(10) Protoporphyrin => Heme. Protoporphyrin + Fe2+ <=> Heme + 2 H+ (R00310, EC 4.98.1.1). Catalysed by protoporphyrin/coproporphyrin ferrochelatase: APT56_05575.

Reaction sequence 2
(1) Malonyl-[acyl-carrier protein] => Malonyl-[acp] methyl ester. S-Adenosyl-L-methionine + Malonyl-[acyl-carrier protein] <=> S-Adenosyl-L-homocysteine + Malonyl-[acp] methyl ester (R09543, EC 2.1.1.197). Catalysed by malonyl-CoA O-methyltransferase: APT56_21100, APT56_26430.
(2) Malonyl-[acp] methyl ester => 3-Ketoglutaryl-[acp] methyl ester. Malonyl-[acp] methyl ester + Malonyl-[acyl-carrier protein] <=> 3-Ketoglutaryl-[acp] methyl ester + CO2 + Acyl-carrier protein (R10115, EC 2.3.1.179, 2.3.1.41). Catalysed by 3-oxoacyl-[acyl-carrier-protein] synthase I: APT56_10575; 3-oxoacyl-[acyl-carrier-protein] synthase II: APT56_06800, APT56_10560, APT56_15735.
(3) 3-Ketoglutaryl-[acp] methyl ester => 3-Hydroxyglutaryl-[acp] methyl ester. 3-Ketoglutaryl-[acp] methyl ester + NADPH + H+ <=> 3-Hydroxyglutaryl-[acp] methyl ester + NADP+ (R10116, EC 1.1.1.100). Catalysed by 3-oxoacyl-[acyl-carrier protein] reductase: APT56_04415, APT56_04570, fabG (APT56_06790), fabG (APT56_10565), APT56_11160, fabG (APT56_11490), APT56_18405, APT56_19675, APT56_25945, APT56_26040.
(4) 3-Hydroxyglutaryl-[acp] methyl ester => Enoylglutaryl-[acp] methyl ester. 3-Hydroxyglutaryl-[acp] methyl ester <=> Enoylglutaryl-[acp] methyl ester + H2O (R10117, EC 4.2.1.59). Catalysed by 3-hydroxyacyl-[acyl-carrier-protein] dehydratase: fabZ (APT56_12295).
(5) Enoylglutaryl-[acp] methyl ester => Glutaryl-[acp] methyl ester. Enoylglutaryl-[acp] methyl ester + NADPH + H+ <=> Glutaryl-[acp] methyl ester + NADP+ (R10118, EC 1.3.1.10). Catalysed by enoyl-[acyl-carrier protein] reductase I: APT56_03875, APT56_22580.
(6) Glutaryl-[acp] methyl ester => 3-Ketopimeloyl-[acp] methyl ester. Glutaryl-[acp] methyl ester + Malonyl-[acyl-carrier protein] <=> 3-Ketopimeloyl-[acp] methyl ester + CO2 + Acyl-carrier protein (R10119, EC 2.3.1.179, 2.3.1.41). Catalysed by 3-oxoacyl-[acyl-carrier-protein] synthase I: APT56_10575; 3-oxoacyl-[acyl-carrier-protein] synthase II: APT56_06800, APT56_10560, APT56_15735.
(7) 3-Ketopimeloyl-[acp] methyl ester => 3-Hydroxypimeloyl-[acp] methyl ester. 3-Ketopimeloyl-[acp] methyl ester + NADPH + H+ <=> 3-Hydroxypimeloyl-[acp] methyl ester + NADP+ (R10120, EC 1.1.1.100). Catalysed by 3-oxoacyl-[acyl-carrier protein] reductase: APT56_04415, APT56_04570, fabG, APT56_11160, APT56_18405, APT56_19675, APT56_25945, APT56_26040.
(8) 3-Hydroxypimeloyl-[acp] methyl ester => Enoylpimeloyl-[acp] methyl ester. 3-Hydroxypimeloyl-[acp] methyl ester <=> Enoylpimeloyl-[acp] methyl ester + H2O (R10121, EC 4.2.1.59). Catalysed by 3-hydroxyacyl-[acyl-carrier-protein] dehydratase: fabZ.
(9) Enoylpimeloyl-[acp] methyl ester => Pimeloyl-[acyl-carrier protein] methyl ester. Enoylpimeloyl-[acp] methyl ester + NADPH + H+ <=> Pimeloyl-[acyl-carrier protein] methyl ester + NADP+ (R10122, EC 1.3.1.10). Catalysed by enoyl-[acyl-carrier protein] reductase I: APT56_03875, APT56_22580.
(10) Pimeloyl-[acyl-carrier protein] methyl ester => Pimeloyl-[acyl-carrier protein]. Pimeloyl-[acyl-carrier protein] methyl ester + H2O <=> Pimeloyl-[acyl-carrier protein] + Methanol (R09725, EC 3.1.1.85). Catalysed by pimeloyl-[acyl-carrier protein] methyl ester esterase: APT56_21095.

Reaction sequence 3
(1) Chorismate <=> 4-Hydroxybenzoate. 4-Hydroxybenzoate + Pyruvate <=> Chorismate (R01302, EC 4.1.3.40). Catalysed by chorismate lyase: APT56_11770.
(2) 4-Hydroxybenzoate + all-trans-Polyprenyl diphosphate => 4-Hydroxy-3-polyprenylbenzoate. all-trans-Polyprenyl diphosphate + 4-Hydroxybenzoate <=> 4-Hydroxy-3-polyprenylbenzoate + Diphosphate (R05000, EC 2.5.1.39). Catalysed by 4-hydroxybenzoate polyprenyltransferase: APT56_27490.
(3) 4-Hydroxy-3-polyprenylbenzoate => 2-Polyprenylphenol. 2-Polyprenylphenol + CO2 <=> 4-Hydroxy-3-polyprenylbenzoate (R04985, EC 4.1.1.98). Catalysed by 4-hydroxy-3-polyprenylbenzoate decarboxylase: APT56_22650; flavin prenyltransferase: APT56_26135.
(4) 2-Polyprenylphenol => 2-Polyprenyl-6-hydroxyphenol. 2-Polyprenylphenol + NADPH + H+ + Oxygen <=> 2-Polyprenyl-6-hydroxyphenol + NADP+ + H2O (R08768, EC 1.14.13.240). Catalysed by 2-polyprenylphenol 6-hydroxylase: APT56_02060.
(5) 2-Polyprenyl-6-hydroxyphenol => 2-Polyprenyl-6-methoxyphenol. 2-Polyprenyl-6-hydroxyphenol + S-Adenosyl-L-methionine <=> 2-Polyprenyl-6-methoxyphenol + S-Adenosyl-L-homocysteine (R08769, EC 2.1.1.222). Catalysed by 2-polyprenyl-6-hydroxyphenyl methylase / 3-demethylubiquinone-9 3-methyltransferase: APT56_07525.
(6) 2-Polyprenyl-6-methoxyphenol => 2-Methoxy-6-all-trans-polyprenyl-1,4-benzoquinol. 2-Polyprenyl-6-methoxyphenol + Oxygen <=> 2-Methoxy-6-all-trans-polyprenyl-1,4-benzoquinol + H2O (R12658, EC 1.14.13.-). Catalysed by 2-octaprenyl-6-methoxyphenol hydroxylase: APT56_05315.
(7) 2-Methoxy-6-all-trans-polyprenyl-1,4-benzoquinol => 5-Methoxy-2-methyl-3-(all-trans-polyprenyl)benzene-1,4-diol. S-Adenosyl-L-methionine + 2-Methoxy-6-all-trans-polyprenyl-1,4-benzoquinol <=> S-Adenosyl-L-homocysteine + 5-Methoxy-2-methyl-3-(all-trans-polyprenyl)benzene-1,4-diol (R09737, EC 2.1.1.201). Catalysed by demethylmenaquinone methyltransferase / 2-methoxy-6-polyprenyl-1,4-benzoquinol methylase: APT56_02635.
(8) 5-Methoxy-2-methyl-3-(all-trans-polyprenyl)benzene-1,4-diol => 3-Demethylubiquinol. 5-Methoxy-2-methyl-3-(all-trans-polyprenyl)benzene-1,4-diol + Reduced acceptor + Oxygen <=> 3-Demethylubiquinol + Acceptor + H2O (R12067, EC 1.14.99.60). Catalysed by 3-demethoxyubiquinol 3-hydroxylase: APT56_24685.
(9) 3-Demethylubiquinol => Ubiquinol. S-Adenosyl-L-methionine + 3-Demethylubiquinol <=> S-Adenosyl-L-homocysteine + Ubiquinol (R12657, EC 2.1.1.64). Catalysed by 2-polyprenyl-6-hydroxyphenyl methylase / 3-demethylubiquinone-9 3-methyltransferase: APT56_07525.

Reaction sequence 4
(1) L-Glutamyl-tRNA(Glu) => (S)-4-Amino-5-oxopentanoate. Reaction R04109 (APT56_26155), as in step 2 of reaction sequence 1.
(2) (S)-4-Amino-5-oxopentanoate => 5-Aminolevulinate. Reaction R02272 (APT56_03140), as in step 3 of reaction sequence 1.
(3) 5-Aminolevulinate => Porphobilinogen. Reaction R00036 (APT56_27635), as in step 4 of reaction sequence 1.
(4) Porphobilinogen => Hydroxymethylbilane. Reaction R00084 (APT56_08285), as in step 5 of reaction sequence 1.
(5) Hydroxymethylbilane => Uroporphyrinogen III. Reaction R03165 (APT56_08290), as in step 6 of reaction sequence 1.
(6) Uroporphyrinogen III => Precorrin 2. 2 S-Adenosyl-L-methionine + Uroporphyrinogen III <=> 2 S-Adenosyl-L-homocysteine + Precorrin 2 (R03194, EC 2.1.1.107). Catalysed by uroporphyrin-III C-methyltransferase / precorrin-2 dehydrogenase / sirohydrochlorin ferrochelatase: APT56_22690; uroporphyrin-III C-methyltransferase: APT56_08295.
(7) Precorrin 2 => Sirohydrochlorin. Precorrin 2 + NAD+ <=> Sirohydrochlorin + NADH + H+ (R03947, EC 1.3.1.76). Catalysed by uroporphyrin-III C-methyltransferase / precorrin-2 dehydrogenase / sirohydrochlorin ferrochelatase: APT56_22690.
(8) Sirohydrochlorin => Siroheme. Siroheme + 2 H+ <=> Fe2+ + Sirohydrochlorin (R02864, EC 4.99.1.4). Catalysed by uroporphyrin-III C-methyltransferase / precorrin-2 dehydrogenase / sirohydrochlorin ferrochelatase: APT56_22690.

Reaction sequence 5
(1) Chorismate <=> 4-Hydroxybenzoate. Reaction R01302 (APT56_11770), as in step 1 of reaction sequence 3.
(2) 4-Hydroxybenzoate + all-trans-Polyprenyl diphosphate => 4-Hydroxy-3-polyprenylbenzoate. Reaction R05000 (APT56_27490), as in step 2 of reaction sequence 3.
(3) 4-Hydroxy-3-polyprenylbenzoate => 2-Polyprenylphenol. Reaction R04985 (APT56_22650, APT56_26135), as in step 3 of reaction sequence 3.
(4) 2-Polyprenylphenol => 2-Polyprenyl-6-hydroxyphenol. 2-Polyprenylphenol + Prephenate + Acceptor <=> 2-Polyprenyl-6-hydroxyphenol + Phenylpyruvate + CO2 + Reduced acceptor (R13439, EC 1.97.1.15). Catalysed by 2-(all-trans-polyprenyl)phenol 6-hydroxylase (prephenate) UbiU: APT56_12950; 2-(all-trans-polyprenyl)phenol 6-hydroxylase (prephenate) UbiV: APT56_12955.
(5) 2-Polyprenyl-6-hydroxyphenol => 2-Polyprenyl-6-methoxyphenol. Reaction R08769 (APT56_07525), as in step 5 of reaction sequence 3.
(6) 2-Polyprenyl-6-methoxyphenol => 2-Methoxy-6-all-trans-polyprenyl-1,4-benzoquinol. 2-Polyprenyl-6-methoxyphenol + Prephenate + Acceptor <=> 2-Methoxy-6-all-trans-polyprenyl-1,4-benzoquinol + Phenylpyruvate + CO2 + Reduced acceptor (R13440, EC 1.97.1.15). Catalysed by 2-(all-trans-polyprenyl)phenol 6-hydroxylase (prephenate) UbiU: APT56_12950; 2-(all-trans-polyprenyl)phenol 6-hydroxylase (prephenate) UbiV: APT56_12955.
(7) 2-Methoxy-6-all-trans-polyprenyl-1,4-benzoquinol => 5-Methoxy-2-methyl-3-(all-trans-polyprenyl)benzene-1,4-diol. Reaction R09737 (APT56_02635), as in step 7 of reaction sequence 3.
(8) 5-Methoxy-2-methyl-3-(all-trans-polyprenyl)benzene-1,4-diol => 3-Demethylubiquinol. 5-Methoxy-2-methyl-3-(all-trans-polyprenyl)benzene-1,4-diol + Prephenate + Acceptor <=> 3-Demethylubiquinol + Phenylpyruvate + CO2 + Reduced acceptor (R13441, EC 1.97.1.15). Catalysed by 2-(all-trans-polyprenyl)phenol 6-hydroxylase (prephenate) UbiU: APT56_12950; 2-(all-trans-polyprenyl)phenol 6-hydroxylase (prephenate) UbiV: APT56_12955.
(9) 3-Demethylubiquinol => Ubiquinol. Reaction R12657 (APT56_07525), as in step 9 of reaction sequence 3.

Reaction sequence 6
(1) L-Aspartate => Iminoaspartate. L-Aspartate + Oxygen <=> Iminoaspartate + Hydrogen peroxide (R00481, EC 1.4.3.16). Catalysed by L-aspartate oxidase: APT56_01540. Alternatively: L-Aspartate + NAD+ <=> Iminoaspartate + NADH + H+ (R07410, EC 1.4.1.21). Catalysed by aspartate dehydrogenase: APT56_18815. Alternatively: L-Aspartate + NADP+ <=> Iminoaspartate + NADPH + H+ (R07407, EC 1.4.1.21). Catalysed by aspartate dehydrogenase: APT56_18815.
(2) Iminoaspartate => Quinolinate. Quinolinate + 2 H2O + Orthophosphate <=> Iminoaspartate + Glycerone phosphate (R04292, EC 2.5.1.72). Catalysed by quinolinate synthase: APT56_01545.
(3) Quinolinate => Nicotinate D-ribonucleotide. Nicotinate D-ribonucleotide + Diphosphate + CO2 <=> Quinolinate + 5-Phospho-alpha-D-ribose 1-diphosphate (R03348, EC 2.4.2.19). Catalysed by nicotinate-nucleotide pyrophosphorylase (carboxylating): APT56_03855.
(4) Nicotinate D-ribonucleotide => Deamino-NAD+. ATP + Nicotinate D-ribonucleotide <=> Diphosphate + Deamino-NAD+ (R03005, EC 2.7.7.18). Catalysed by nicotinate-nucleotide adenylyltransferase: APT56_09205.
(5) Deamino-NAD+ => NAD+. ATP + Deamino-NAD+ + L-Glutamine + H2O <=> AMP + Diphosphate + NAD+ + L-Glutamate (R00257, EC 6.3.5.1). Catalysed by NAD+ synthase (glutamine-hydrolysing): nadE (APT56_11600).

Reaction sequence 7
(1) UMP <=> UDP. ATP + UMP <=> ADP + UDP (R00158, EC 2.7.4.22). Catalysed by uridylate kinase: APT56_12250.
(2) UDP <=> UTP. ATP + UDP <=> ADP + UTP (R00156, EC 2.7.4.6). Catalysed by nucleoside-diphosphate kinase: APT56_09500.
(3) UTP => CTP. ATP + UTP + Ammonia <=> ADP + Orthophosphate + CTP (R00571, EC 6.3.4.2). Catalysed by CTP synthase: pyrG (APT56_07060). Alternatively: ATP + UTP + L-Glutamine + H2O <=> ADP + Orthophosphate + CTP + L-Glutamate (R00573, EC 6.3.4.2). Catalysed by CTP synthase: pyrG.
(4) CTP <=> CDP. ATP + CDP <=> ADP + CTP (R00570, EC 2.7.4.6). Catalysed by nucleoside-diphosphate kinase: APT56_09500.

Reaction sequence 8
(1) L-Valine <=> 3-Methyl-2-oxobutanoic acid. L-Valine + 2-Oxoglutarate <=> 3-Methyl-2-oxobutanoic acid + L-Glutamate (R01214, EC 2.6.1.42). Catalysed by branched-chain amino acid aminotransferase: APT56_05380, APT56_06610.
(2) 3-Methyl-2-oxobutanoic acid => 2-Dehydropantoate. 5,10-Methylenetetrahydrofolate + 3-Methyl-2-oxobutanoic acid + H2O <=> Tetrahydrofolate + 2-Dehydropantoate (R01226, EC 2.1.2.11). Catalysed by 3-methyl-2-oxobutanoate hydroxymethyltransferase: APT56_01575.
(3) 2-Dehydropantoate => (R)-Pantoate. (R)-Pantoate + NADP+ <=> 2-Dehydropantoate + NADPH + H+ (R02472, EC 1.1.1.169). Catalysed by 2-dehydropantoate 2-reductase: APT56_00560, APT56_19275.
(4) New starting compound: L-Aspartate => beta-Alanine. L-Aspartate <=> beta-Alanine + CO2 (R00489, EC 4.1.1.11). Catalysed by aspartate 1-decarboxylase: APT56_09415.
(5) (R)-Pantoate + beta-Alanine => Pantothenate. ATP + (R)-Pantoate + beta-Alanine <=> AMP + Diphosphate + Pantothenate (R02473, EC 6.3.2.1). Catalysed by pantoate--beta-alanine ligase: APT56_02890.

Reaction sequence 9
(1) Pantothenate => D-4'-Phosphopantothenate. ATP + Pantothenate <=> ADP + D-4'-Phosphopantothenate (R03018, EC 2.7.1.33). Catalysed by type III pantothenate kinase: APT56_27320.
(2) D-4'-Phosphopantothenate => (R)-4'-Phosphopantothenoyl-L-cysteine. CTP + D-4'-Phosphopantothenate + L-Cysteine <=> CMP + Diphosphate + (R)-4'-Phosphopantothenoyl-L-cysteine (R04231, EC 6.3.2.5). Catalysed by phosphopantothenoylcysteine decarboxylase / phosphopantothenate---cysteine ligase: APT56_18000.
(3) (R)-4'-Phosphopantothenoyl-L-cysteine => Pantetheine 4'-phosphate. (R)-4'-Phosphopantothenoyl-L-cysteine <=> Pantetheine 4'-phosphate + CO2 (R03269, EC 4.1.1.36). Catalysed by phosphopantothenoylcysteine decarboxylase / phosphopantothenate---cysteine ligase: APT56_18000.
(4) Pantetheine 4'-phosphate => Dephospho-CoA. ATP + Pantetheine 4'-phosphate <=> Diphosphate + Dephospho-CoA (R03035, EC 2.7.7.3). Catalysed by pantetheine-phosphate adenylyltransferase: APT56_24425.
(5) Dephospho-CoA => CoA. ATP + Dephospho-CoA <=> ADP + CoA (R00130, EC 2.7.1.24). Catalysed by dephospho-CoA kinase: APT56_02910.

Reaction sequence 10
(1) Pimeloyl-[acyl-carrier protein] => 8-Amino-7-oxononanoate. Pimeloyl-[acyl-carrier protein] + L-Alanine <=> 8-Amino-7-oxononanoate + Acyl-carrier protein + CO2 (R10124, EC 2.3.1.47). Catalysed by 8-amino-7-oxononanoate synthase: APT56_21090.
(2) New starting compound: Pimeloyl-CoA => 8-Amino-7-oxononanoate. Pimeloyl-CoA + L-Alanine <=> 8-Amino-7-oxononanoate + CoA + CO2 (R03210, EC 2.3.1.47). Catalysed by 8-amino-7-oxononanoate synthase: APT56_21090.
(3) 8-Amino-7-oxononanoate => 7,8-Diaminononanoate. S-Adenosyl-L-methionine + 8-Amino-7-oxononanoate <=> S-Adenosyl-4-methylthio-2-oxobutanoate + 7,8-Diaminononanoate (R03231, EC 2.6.1.62). Catalysed by adenosylmethionine---8-amino-7-oxononanoate aminotransferase: APT56_21085.
(4) 7,8-Diaminononanoate => Dethiobiotin. ATP + 7,8-Diaminononanoate + CO2 <=> ADP + Orthophosphate + Dethiobiotin (R03182, EC 6.3.3.3). Catalysed by dethiobiotin synthetase: APT56_21105.
(5) Dethiobiotin => Biotin. Dethiobiotin + Sulfur donor + 2 S-Adenosyl-L-methionine + 2 e- + 2 H+ <=> Biotin + 2 L-Methionine + 2 5'-Deoxyadenosine (R01078, EC 2.8.1.6). Catalysed by biotin synthase: APT56_22830.

Reaction sequence 11
(1) IMP => N6-(1,2-Dicarboxyethyl)-AMP. GTP + IMP + L-Aspartate <=> GDP + Orthophosphate + N6-(1,2-Dicarboxyethyl)-AMP (R01135, EC 6.3.4.4). Catalysed by adenylosuccinate synthase: APT56_09570.
(2) N6-(1,2-Dicarboxyethyl)-AMP => AMP. N6-(1,2-Dicarboxyethyl)-AMP <=> Fumarate + AMP (R01083, EC 4.3.2.2). Catalysed by adenylosuccinate lyase: APT56_08495.
(3) AMP => ADP. ATP + AMP <=> 2 ADP (R00127, EC 2.7.4.3). Catalysed by adenylate kinase: APT56_18275.
(4) ADP => ATP. ATP + NDP <=> ADP + Nucleoside triphosphate (R00331, EC 2.7.4.6). Catalysed by nucleoside-diphosphate kinase: APT56_09500.

Reaction sequence 12
(1) Octanoyl-[acp] => [Lipoyl-carrier protein E2]-N6-octanoyl-L-lysine. Octanoyl-[acp] + Lipoyl-carrier protein E2 <=> [Lipoyl-carrier protein E2]-N6-octanoyl-L-lysine + Acyl-carrier protein (R12427, EC 2.3.1.181). Catalysed by lipoyl(octanoyl) transferase: APT56_27270.
(2) [Lipoyl-carrier protein E2]-N6-octanoyl-L-lysine => Enzyme N6-(dihydrolipoyl)lysine. [Lipoyl-carrier protein E2]-N6-octanoyl-L-lysine + [Fe-S] cluster scaffold protein carrying a [4Fe-4S]2+ cluster + 2 S-Adenosyl-L-methionine + 2 Reduced [2Fe-2S] ferredoxin + 8 H+ <=> Enzyme N6-(dihydrolipoyl)lysine + [Fe-S] cluster scaffold protein + 2 Hydrogen sulfide + 4 Fe2+ + 2 L-Methionine + 2 5'-Deoxyadenosine + 2 Oxidized [2Fe-2S] ferredoxin (R12423, EC 2.8.1.8). Catalysed by lipoyl synthase: APT56_27255.
(3) From the substrate of step 1: Octanoyl-[acp] => [Glycine cleavage system H]-N6-octanoyl-L-lysine. Octanoyl-[acp] + Glycine cleavage system H <=> [Glycine cleavage system H]-N6-octanoyl-L-lysine + Acyl-carrier protein (R12428, EC 2.3.1.181). Catalysed by lipoyl(octanoyl) transferase: APT56_27270.
(4) [Glycine cleavage system H]-N6-octanoyl-L-lysine => Dihydrolipoylprotein. [Glycine cleavage system H]-N6-octanoyl-L-lysine + [Fe-S] cluster scaffold protein carrying a [4Fe-4S]2+ cluster + 2 S-Adenosyl-L-methionine + 2 Reduced [2Fe-2S] ferredoxin + 8 H+ <=> Dihydrolipoylprotein + [Fe-S] cluster scaffold protein + 2 Hydrogen sulfide + 4 Fe2+ + 2 L-Methionine + 2 5'-Deoxyadenosine + 2 Oxidized [2Fe-2S] ferredoxin (R12424, EC 2.8.1.8). Catalysed by lipoyl synthase: APT56_27255.

Reaction sequence 13
(1) L-Glutamate => gamma-L-Glutamyl-L-cysteine. ATP + L-Glutamate + L-Cysteine <=> ADP + Orthophosphate + gamma-L-Glutamyl-L-cysteine (R00894, EC 6.3.2.2). Catalysed by glutamate---cysteine ligase: APT56_02450.
(2) gamma-L-Glutamyl-L-cysteine => Glutathione. ATP + gamma-L-Glutamyl-L-cysteine + Glycine <=> ADP + Orthophosphate + Glutathione (R00497, EC 6.3.2.3). Catalysed by glutathione synthase: APT56_09980.

Reaction sequence 14
(1) GTP => 2,5-Diamino-6-(5-phospho-D-ribosylamino)pyrimidin-4(3H)-one. GTP + 4 H2O <=> Formate + 2,5-Diamino-6-(5-phospho-D-ribosylamino)pyrimidin-4(3H)-one + 2 Orthophosphate (R00425, EC 3.5.4.25). Catalysed by 3,4-dihydroxy 2-butanone 4-phosphate synthase / GTP cyclohydrolase II: APT56_24375.
(2) 2,5-Diamino-6-(5-phospho-D-ribosylamino)pyrimidin-4(3H)-one => 5-Amino-6-(5'-phosphoribosylamino)uracil. 2,5-Diamino-6-(5-phospho-D-ribosylamino)pyrimidin-4(3H)-one + H2O <=> 5-Amino-6-(5'-phosphoribosylamino)uracil + Ammonia (R03459, EC 3.5.4.26). Catalysed by diaminohydroxyphosphoribosylaminopyrimidine deaminase / 5-amino-6-(5-phosphoribosylamino)uracil reductase: APT56_03550.
(3) 5-Amino-6-(5'-phosphoribosylamino)uracil => 5-Amino-6-(5'-phospho-D-ribitylamino)uracil. 5-Amino-6-(5'-phospho-D-ribitylamino)uracil + NADP+ <=> 5-Amino-6-(5'-phosphoribosylamino)uracil + NADPH + H+ (R03458, EC 1.1.1.193). Catalysed by diaminohydroxyphosphoribosylaminopyrimidine deaminase / 5-amino-6-(5-phosphoribosylamino)uracil reductase: APT56_03550.

The pathway described above: Biosynthesis of cofactors - Achromobacter denitrificans
KEGG pathway adt01240
Class: Pathway map
